1496.5993.PATRIC.KEGGprot.bhi (csbl/cdifficile_diet_interactions): Vitamin B6 metabolism
Organism: an organism or community that the file does not name
10 reactions and 6 genes.
The model file names no subsystems; reactions are grouped by the subsystem or pathway that their identifiers have in BiGG, VMH, KEGG or MetaCyc, so a group may be only a fragment of its pathway.
The model names genes by KEGG entries, such as bcg:BCG9842_B3356. These are probably homologs, not this organism's own genes.

- 4-(Phosphonooxy)-threonine + H2O -> 4-Hydroxy-L-threonine + Phosphate in the cytosol. O-Phospho-4-hydroxy-L-threonine phospho-lyase (adding water) (EC 4.2.3.1), encoded by bcg:BCG9842_B3356 or cdf:CD630_21180.
- Pyridoxol + O2 -> Pyridoxal + H2O2 in the cytosol. Pyridoxine:oxygen oxidoreductase (deaminating) (EC 1.1.3.12, 1.4.3.5), encoded by ccb:Clocel_4056 or metz:METMT2_0748.
- ATP + Pyridoxal <-> ADP + Pyridoxal phosphate + H+ in the cytosol. Rxnbwi-11.D (EC 2.7.1.35), encoded by cdf:CD630_13530.
- PM + H2O + O2 -> NH3 + H2O2 + Pyridoxal in the cytosol. Pyridoxamine:oxygen oxidoreductase (deaminating) (EC 1.4.3.5), encoded by ccb:Clocel_4056 or metz:METMT2_0748.
- NAD + 4-(Phosphonooxy)-threonine <-> 2-Amino-3-oxo-4-phosphonooxybutyrate + NADH + H+ in the cytosol. NAD-dependent threonine 4-phosphate dehydrogenase (EC 1.1.1.262), encoded by rhj:HZY79_12550.
- H+ + 2-Amino-3-oxo-4-phosphonooxybutyrate -> 3-Amino-2-oxopropyl phosphate + CO2 in the cytosol. rxn05116, encoded by rhj:HZY79_12550.
- ATP + Pyridoxol <-> ADP + H+ + Pyridoxine phosphate in the cytosol. 2.7.1.35 (Plastidal) (EC 2.7.1.-), encoded by cdf:CD630_13530.
- Pyridoxine phosphate + O2 -> Pyridoxal phosphate + H2O2 in the cytosol. 1.4.3.5 (Plastidal), encoded by ccb:Clocel_4056 or metz:METMT2_0748.
- ATP + PM <-> ADP + H+ + Pyridoxamine phosphate in the cytosol. 2.7.1.35 (Plastidal), encoded by cdf:CD630_13530.
- Pyridoxamine phosphate + H2O + O2 -> NH3 + Pyridoxal phosphate + H2O2 in the cytosol. 1.4.3.5 (Plastidal), encoded by ccb:Clocel_4056 or metz:METMT2_0748.